# Cardiolipin Biosynthesis CL(a-13:0/i-19:0/i-18:0/i-24:0)[rac] (SMP0524136)

Organism: Mus musculus
Category: Metabolite Pathway / Metabolic

## Description
Cardiolipin (CL) is an important component of the inner mitochondrial membrane where it constitutes about 20% of the total lipid composition. It is essential for the optimal function of numerous enzymes that are involved in mitochondrial energy metabolism (Wikipedia). Cardiolipin biosynthesis occurs mainly in the mitochondria, but there also exists an alternative synthesis route for CDP-diacylglycerol that takes place in the endoplasmic reticulum. This second route may supplement this pathway. All membrane-localized enzymes are coloured dark green in the image. First, dihydroxyacetone phosphate (or glycerone phosphate) from glycolysis is used by the cytosolic enzyme glycerol-3-phosphate dehydrogenase [NAD(+)] to synthesize sn-glycerol 3-phosphate. Second, the mitochondrial outer membrane enzyme glycerol-3-phosphate acyltransferase esterifies an acyl-group to the sn-1 position of sn-glycerol 3-phosphate to form 1-acyl-sn-glycerol 3-phosphate (lysophosphatidic acid or LPA). Third, the enzyme 1-acyl-sn-glycerol-3-phosphate acyltransferase converts LPA into phosphatidic acid (PA or 1,2-diacyl-sn-glycerol 3-phosphate) by esterifying an acyl-group to the sn-2 position of the glycerol backbone. PA is then transferred to the inner mitochondrial membrane to continue cardiolipin synthesis. Fourth, magnesium-dependent phosphatidate cytidylyltransferase catalyzes the conversion of PA into CDP-diacylglycerol. Fifth, CDP-diacylglycerol--glycerol-3-phosphate 3-phosphatidyltransferase synthesizes phosphatidylglycerophosphate (PGP). Sixth, phosphatidylglycerophosphatase and protein-tyrosine phosphatase dephosphorylates PGP to form phosphatidylglycerol (PG). Last, cardiolipin synthase catalyzes the synthesis of cardiolipin by transferring a phosphatidyl group from a second CDP-diacylglycerol to PG. It requires a divalent metal cation cofactor.

## References
PMID 3027100, PMID 3755721, PMID 3015943, PMID 1721057, PMID 16682971, PMID 16141072